One subsystem of AGORA2 Streptococcus mutans 11SSST2, a genome-scale metabolic model of Streptococcus mutans 11SSST2, version 2.01: 22 reactions and 27 genes.

1. acetylornithine transaminase, EC 2.6.1.11
   N(2)-acetyl-L-ornithine + 2-Oxoglutarate ⇌ 2-acetamido-5-oxopentanoate + L-glutamate  (cytosol)
   Genes: SMU33_RS03720 or I6L88_RS05805 [WP_002273051.1]

2. glutamate 5-kinase, EC 2.7.2.11
   ATP + L-glutamate → ADP + L-Glutamate 5-phosphate  (cytosol)
   Genes: SMU33_RS01160 or proB [WP_002265279.1]

3. Glutamate-5-semialdehyde dehydrogenase, reversible, EC 1.2.1.41
   L-Glutamate 5-phosphate + H+ + NADPH ⇌ L-Glutamate 5-semialdehyde + NADP+ + phosphate  (cytosol)
   Genes: SMU33_RS01165

4. ornithine transacetylase, EC 2.3.1.35
   N(2)-acetyl-L-ornithine + L-glutamate ⇌ N-acetyl-L-glutamate(2-) + Ornithine  (cytosol)
   Genes: SMU33_RS03710

5. acetylglutamate kinase, EC 2.7.2.8
   N-acetyl-L-glutamate(2-) + ATP → N-acetyl-L-gamma-glutamyl phosphate(3-) + ADP  (cytosol)
   Genes: (SMU33_RS03715 or WP_002275153.1) or (SMU33_RS03715 or WP_002275153.1)

6. L-Arginine:glycine amidinotransferase
   4-Aminobutanoate + L-arginine ⇌ 4-Guanidinobutanoate + Ornithine  (cytosol)
   Genes: SMU33_RS08700

7. Adenosylmethionine Decarboxylase, EC 4.1.1.50
   S-Adenosyl-L-methionine + H+ → S-Adenosylmethioninamine + CO2  (cytosol)

8. Agmantine deiminase, EC 3.5.3.12
   agmatinium(2+) + H2O → N-Carbamoylputrescine + Ammonium  (cytosol)
   Genes: WP_002268459.1 or SMU33_RS03490

9. amidase, EC 3.5.1.4
   4-Guanidinobutanamide + H2O → 4-Guanidinobutanoate + Ammonium  (cytosol)
   Genes: SMU33_RS06745

10. amidase, EC 3.5.1.4
   H2O + 2-Phenylacetamide → Ammonium + phenylacetate  (cytosol)
   Genes: SMU33_RS06745

11. amidase, EC 3.5.1.4
   Acetamide + H2O → Acetate + Ammonium  (cytosol)
   Genes: SMU33_RS06745

12. amidase, EC 3.5.1.4
   Acrylamide + H2O → acrylate + Ammonium  (cytosol)
   Genes: SMU33_RS06745

13. Carbamate kinase, EC 2.7.2.2
   ATP + CO2 + Ammonium ⇌ ADP + Carbamoyl phosphate + 2 H+  (cytosol)
   Genes: SMU33_RS03495 or arcC [WP_002262730.1]

14. N-acetylornithine carbamoyltransferase, EC 2.1.3.9
   N(2)-acetyl-L-ornithine + Carbamoyl phosphate → N-Acetyl-L-citrulline + phosphate  (cytosol)
   Genes: WP_002275194.1 or SMU33_RS03285

15. L-Erythro-4-Hydroxyglutamate:2-Oxoglutarate Aminotransferase, EC 2.6.1.1
   2-Oxoglutarate + erythro-4-hydroxy-L-glutamate(1-) → 4-hydroxy-2-oxoglutarate(2-) + L-glutamate  (cytosol)
   Genes: SMU33_RS03590 or SMU33_RS02320 or WP_002275478.1 or SMU33_RS00255

16. gamma-glutamyl-gamma aminobutyric acid dehydrogenase, EC 1.2.1.-
   gamma-glutamyl-gamma-butyraldehyde + H2O + NADP+ ⇌ gamma-glutamyl-gamma aminobutyric acid + 2 H+ + NADPH  (cytosol)
   Genes: WP_002264294.1 or SMU33_RS02970

17. Gamma-glutamyl-gamma aminobutyric acid dehydrogenase, NAD, EC 1.2.1.-
   gamma-glutamyl-gamma-butyraldehyde + H2O + NAD+ ⇌ gamma-glutamyl-gamma aminobutyric acid + 2 H+ + NADH  (cytosol)
   Genes: SMU33_RS02970 or WP_002264294.1

18. methylthioadenosine nucleosidase, EC 3.2.2.16
   5-Methylthioadenosine + H2O → 5-Methylthio-D-ribose + Adenine  (cytosol)
   Genes: SMU33_RS05260 and SMU33_RS05260

19. L-ProlineNADP+ 5-oxidoreductase, EC 1.5.1.2
   NADP+ + L-proline ⇌ 1-Pyrroline-5-carboxylate + 2 H+ + NADPH  (cytosol)
   Genes: WP_002263447.1 or SMU33_RS07800

20. L-ProlineNAD+ 5-Oxidoreductase, EC 1.5.1.2, 1.5.99.8
   NAD+ + L-proline → 1-Pyrroline-5-carboxylate + 2 H+ + NADH  (cytosol)
   Genes: WP_002263447.1 or SMU33_RS07800

21. Spermidine:putrescine 4-aminobutyltransferase
   Putrescine + Spermidine ⇌ trimethylenediaminium + Homospermidine  (cytosol)
   Genes: SMU33_RS07515 or WP_002274783.1

22. Putrescine:putrescine 4-aminobutyltransferase (ammonia-forming)
   2 Putrescine ⇌ Homospermidine + Ammonium  (cytosol)
   Genes: WP_002274783.1 or SMU33_RS07515

Genes: SMU33_RS03715, WP_002275153.1, WP_002275194.1, SMU33_RS03285, SMU33_RS03720, I6L88_RS05805, WP_002268459.1, SMU33_RS03490, SMU33_RS06745, SMU33_RS08700, SMU33_RS03495, arcC, SMU33_RS03590, SMU33_RS02320, WP_002275478.1, SMU33_RS00255, SMU33_RS01165, WP_002264294.1, SMU33_RS02970, SMU33_RS01160, proB, SMU33_RS05260, SMU33_RS03710, WP_002263447.1, SMU33_RS07800, SMU33_RS07515, WP_002274783.1

Subsystem: Arginine and proline metabolism